pairedModel_I3M17_Kbase.sbml_C1R06_Kbase (ashi198/FBA_analysis): Reactions with no subsystem (part 3 of 14)
Organism: an organism or community that the file does not name
1990 reactions.

294. Coproporphyrinogen oxygen oxidoreductasedecarboxylating (I3M17_Kbase.sbml_R_rxn02303_c0)
   2 H plus + O2 + CoproporphyrinogenIII → 2 CO2 + 2 H2O + ProtoporphyrinogenIX  (cytosol_0)
   Note: PROTEIN_ASSOCIATION:I3M17.fsa_assembly.RAST.CDS.657

295. R02750 (I3M17_Kbase.sbml_R_rxn01987_c0)
   H plus + ADP + deoxyribose 5 phosphate ⇌ ATP + Thyminose  (cytosol_0)
   Note: PROTEIN_ASSOCIATION:(I3M17.fsa_assembly.RAST.CDS.1646 or I3M17.fsa_assembly.RAST.CDS.4550)

296. sulphite reductase (I3M17_Kbase.sbml_R_rxn05902_c0)
   3 H2O + H2S + 3 Oxidizedferredoxin ⇌ 6 H plus + Sulfite + 3 Reducedferredoxin  (cytosol_0)
   Note: PROTEIN_ASSOCIATION:I3M17.fsa_assembly.RAST.CDS.2177

297. 5 6 7 8 tetrahydrobiopterin NADP plus oxidoreductase (I3M17_Kbase.sbml_R_rxn01314_c0)
   H plus + NADPH + Dihydrobiopterin ⇌ NADP + Tetrahydrobiopterin  (cytosol_0)
   Note: PROTEIN_ASSOCIATION:(I3M17.fsa_assembly.RAST.CDS.11 or I3M17.fsa_assembly.RAST.CDS.2394 or I3M17.fsa_assembly.RAST.CDS.3198)

298. L phenylalanine tetrahydrobiopterin oxygen oxidoreductase4 hydroxylating (I3M17_Kbase.sbml_R_rxn04989_c0)
   L Phenylalanine + O2 + Tetrahydrobiopterin → L Tyrosine + 4a Hydroxytetrahydrobiopterin  (cytosol_0)
   Note: PROTEIN_ASSOCIATION:I3M17.fsa_assembly.RAST.CDS.1563

299. L tyrosine 2 oxoglutarate aminotransferase (I3M17_Kbase.sbml_R_rxn00527_c0)
   2 Oxoglutarate + L Tyrosine ⇌ L Glutamate + p hydroxyphenylpyruvate  (cytosol_0)
   Note: PROTEIN_ASSOCIATION:((I3M17.fsa_assembly.RAST.CDS.2462 or I3M17.fsa_assembly.RAST.CDS.3572 or I3M17.fsa_assembly.RAST.CDS.2911 or I3M17.fsa_assembly.RAST.CDS.1292) or I3M17.fsa_assembly.RAST.CDS.2911 or I3M17.fsa_assembly.RAST.CDS.2911 or I3M17.fsa_assembly.RAST.CDS.1405)

300. L Isoleucine 2 oxoglutarate aminotransferase (I3M17_Kbase.sbml_R_rxn01575_c0)
   2 Oxoglutarate + L Isoleucine ⇌ L Glutamate + 3MOP  (cytosol_0)
   Note: PROTEIN_ASSOCIATION:(I3M17.fsa_assembly.RAST.CDS.1291 or I3M17.fsa_assembly.RAST.CDS.2126)

301. L glutamine D fructose 6 phosphate isomerase deaminating (I3M17_Kbase.sbml_R_rxn00555_c0)
   D fructose 6 phosphate + L Glutamine ⇌ L Glutamate + D Glucosamine phosphate  (cytosol_0)
   Note: PROTEIN_ASSOCIATION:I3M17.fsa_assembly.RAST.CDS.71

302. L Cysteine 2 oxoglutarate aminotransferase (I3M17_Kbase.sbml_R_rxn00647_c0)
   2 Oxoglutarate + L Cysteine ⇌ L Glutamate + Mercaptopyruvate  (cytosol_0)
   Note: PROTEIN_ASSOCIATION:(I3M17.fsa_assembly.RAST.CDS.3572 or I3M17.fsa_assembly.RAST.CDS.2462 or I3M17.fsa_assembly.RAST.CDS.1292 or I3M17.fsa_assembly.RAST.CDS.2911)

303. L Glutamate ammonia ligase ADP forming (I3M17_Kbase.sbml_R_rxn00187_c0)
   ATP + L Glutamate + NH3 → H plus + ADP + Phosphate + L Glutamine  (cytosol_0)
   Note: PROTEIN_ASSOCIATION:(I3M17.fsa_assembly.RAST.CDS.1719 or I3M17.fsa_assembly.RAST.CDS.484)

304. L aspartate L glutamine amido ligase AMP forming (I3M17_Kbase.sbml_R_rxn00416_c0)
   ATP + H2O + L Aspartate + L Glutamine → PPi + 2 H plus + AMP + L Glutamate + L Asparagine  (cytosol_0)
   Note: PROTEIN_ASSOCIATION:I3M17.fsa_assembly.RAST.CDS.4399

305. methionyl aminopeptidase (I3M17_Kbase.sbml_R_rxn12640_c0)
   H2O + ala L glu L ⇌ L Glutamate + L Alanine  (cytosol_0)
   Note: PROTEIN_ASSOCIATION:(I3M17.fsa_assembly.RAST.CDS.3628 or I3M17.fsa_assembly.RAST.CDS.4394 or I3M17.fsa_assembly.RAST.CDS.2940)

306. L glutamate ferredoxin oxidoreductase transaminating (I3M17_Kbase.sbml_R_rxn12822_c0)
   2 L Glutamate + 2 Oxidizedferredoxin ⇌ 2 H plus + 2 Oxoglutarate + L Glutamine + 2 Reducedferredoxin  (cytosol_0)
   Note: PROTEIN_ASSOCIATION:I3M17.fsa_assembly.RAST.CDS.4015

307. L Aspartate 2 oxoglutarate aminotransferase (I3M17_Kbase.sbml_R_rxn00260_c0)
   2 Oxoglutarate + L Aspartate ⇌ Oxaloacetate + L Glutamate  (cytosol_0)
   Note: PROTEIN_ASSOCIATION:((I3M17.fsa_assembly.RAST.CDS.2911 or I3M17.fsa_assembly.RAST.CDS.1292 or I3M17.fsa_assembly.RAST.CDS.2462 or I3M17.fsa_assembly.RAST.CDS.3572) or I3M17.fsa_assembly.RAST.CDS.2911)

308. glutathione gamma glutamylaminopeptidase (I3M17_Kbase.sbml_R_rxn00350_c0)
   H2O + GSH ⇌ L Glutamate + Cys Gly  (cytosol_0)
   Note: PROTEIN_ASSOCIATION:(I3M17.fsa_assembly.RAST.CDS.491 or I3M17.fsa_assembly.RAST.CDS.3171)

309. chorismate L glutamine aminotransferase (I3M17_Kbase.sbml_R_rxn01257_c0)
   L Glutamine + Chorismate ⇌ L Glutamate + ADC  (cytosol_0)
   Note: PROTEIN_ASSOCIATION:(I3M17.fsa_assembly.RAST.CDS.1552 or I3M17.fsa_assembly.RAST.CDS.3088)

310. L Valine 2 oxoglutarate aminotransferase (I3M17_Kbase.sbml_R_rxn00903_c0)
   2 Oxoglutarate + L Valine ⇌ L Glutamate + 3 Methyl 2 oxobutanoate  (cytosol_0)
   Note: PROTEIN_ASSOCIATION:(I3M17.fsa_assembly.RAST.CDS.2126 or I3M17.fsa_assembly.RAST.CDS.1291)

311. L Leucine 2 oxoglutarate aminotransferase (I3M17_Kbase.sbml_R_rxn00806_c0)
   2 Oxoglutarate + L Leucine ⇌ L Glutamate + 4MOP  (cytosol_0)
   Note: PROTEIN_ASSOCIATION:(I3M17.fsa_assembly.RAST.CDS.2126 or I3M17.fsa_assembly.RAST.CDS.1291)

312. L Glutamate NADP plus oxidoreductase transaminating (I3M17_Kbase.sbml_R_rxn00085_c0)
   NADP + 2 L Glutamate ⇌ H plus + NADPH + 2 Oxoglutarate + L Glutamine  (cytosol_0)
   Note: PROTEIN_ASSOCIATION:((I3M17.fsa_assembly.RAST.CDS.2616 or I3M17.fsa_assembly.RAST.CDS.4373 or I3M17.fsa_assembly.RAST.CDS.128) and I3M17.fsa_assembly.RAST.CDS.2617)

313. 2 succinyl 5 enolpyruvyl 6 hydroxy 3 cyclohexene 1 carboxylate synthase (I3M17_Kbase.sbml_R_rxn11702_c0)
   H plus + 2 Oxoglutarate + Isochorismate → CO2 + 2 Succinyl 5 enolpyruvyl 6 hydroxy 3 cyclohexene 1 carboxylate  (cytosol_0)
   Note: PROTEIN_ASSOCIATION:I3M17.fsa_assembly.RAST.CDS.1618

314. 2 succinyl 6 hydroxy 2 4 cyclohexadiene 1 carboxylate synthase (I3M17_Kbase.sbml_R_rxn11703_c0)
   2 Succinyl 5 enolpyruvyl 6 hydroxy 3 cyclohexene 1 carboxylate → Pyruvate + SHCHC  (cytosol_0)
   Note: PROTEIN_ASSOCIATION:Unknown

315. 4 hydroxy 2 oxoglutarate glyoxylate lyase pyruvate forming (I3M17_Kbase.sbml_R_rxn00328_c0)
   4 Hydroxy 2 oxoglutarate ⇌ Pyruvate + Glyoxalate  (cytosol_0)
   Note: PROTEIN_ASSOCIATION:((I3M17.fsa_assembly.RAST.CDS.124 or I3M17.fsa_assembly.RAST.CDS.474) and (I3M17.fsa_assembly.RAST.CDS.474 or I3M17.fsa_assembly.RAST.CDS.124))

316. 1 Deoxy D xylulose 5 phosphate pyruvate lyase carboxylating (I3M17_Kbase.sbml_R_rxn03909_c0)
   H plus + Pyruvate + Glyceraldehyde3 phosphate → CO2 + 1 deoxy D xylulose5 phosphate  (cytosol_0)
   Note: PROTEIN_ASSOCIATION:I3M17.fsa_assembly.RAST.CDS.2524

317. pyridoxine 5 phosphate synthase (I3M17_Kbase.sbml_R_rxn04070_c0)
   1 deoxy D xylulose5 phosphate + 3 Amino 2 oxopropyl phosphate → H plus + 2 H2O + Phosphate + Pyridoxine phosphate  (cytosol_0)
   Note: PROTEIN_ASSOCIATION:I3M17.fsa_assembly.RAST.CDS.2714

318. 10 methyl trans dodec 2 enoyl ACP NAD plus oxidoreductase A specific (I3M17_Kbase.sbml_R_rxn05436_c0)
   H plus + NADH + 10 methyl trans dodec 2 enoyl ACP → NAD + 10 methyl dodecanoyl ACP  (cytosol_0)
   Note: PROTEIN_ASSOCIATION:I3M17.fsa_assembly.RAST.CDS.4736

319. glycine lipoylprotein oxidoreductase decarboxylating and acceptor aminomethylating (I3M17_Kbase.sbml_R_rxn06377_c0)
   H plus + Glycine + Lipoylprotein → CO2 + S Aminomethyldihydrolipoylprotein  (cytosol_0)
   Note: PROTEIN_ASSOCIATION:I3M17.fsa_assembly.RAST.CDS.2166

320. S aminomethyldihydrolipoylprotein 6S tetrahydrofolate aminomethyltransferase ammonia forming (I3M17_Kbase.sbml_R_rxn06600_c0)
   Tetrahydrofolate + S Aminomethyldihydrolipoylprotein → NH3 + 5 10 Methylenetetrahydrofolate + Dihydrolipolprotein  (cytosol_0)
   Note: PROTEIN_ASSOCIATION:(I3M17.fsa_assembly.RAST.CDS.810 and I3M17.fsa_assembly.RAST.CDS.5194)

321. 5 10 Methylenetetrahydrofolate 3 methyl 2 oxobutanoate hydroxymethyltransferase (I3M17_Kbase.sbml_R_rxn00912_c0)
   H2O + 3 Methyl 2 oxobutanoate + 5 10 Methylenetetrahydrofolate ⇌ Tetrahydrofolate + 2 Dehydropantoate  (cytosol_0)
   Note: PROTEIN_ASSOCIATION:I3M17.fsa_assembly.RAST.CDS.2755

322. 10 Formyltetrahydrofolate 5 phosphoribosyl 5 amino 4 imidazolecarboxamide formyltransferase (I3M17_Kbase.sbml_R_rxn03137_c0)
   10 Formyltetrahydrofolate + AICAR ⇌ Tetrahydrofolate + FAICAR  (cytosol_0)
   Note: PROTEIN_ASSOCIATION:I3M17.fsa_assembly.RAST.CDS.4705

323. 5 Methyltetrahydrofolate L homocysteine S methyltransferase (I3M17_Kbase.sbml_R_rxn00693_c0)
   5 Methyltetrahydrofolate + Homocysteine ⇌ Tetrahydrofolate + L Methionine  (cytosol_0)
   Note: PROTEIN_ASSOCIATION:(I3M17.fsa_assembly.RAST.CDS.3078 or I3M17.fsa_assembly.RAST.CDS.3079)

324. 5 Methyltetrahydropteroyltri L glutamate L homocysteine S methyltransferase (I3M17_Kbase.sbml_R_rxn03052_c0)
   Homocysteine + 5 Methyltetrahydropteroyltri L glutamate ⇌ Tetrahydropteroyltri L glutamate + L Methionine  (cytosol_0)
   Note: PROTEIN_ASSOCIATION:(I3M17.fsa_assembly.RAST.CDS.3578 or I3M17.fsa_assembly.RAST.CDS.668)

325. ATP L methionine S adenosyltransferase (I3M17_Kbase.sbml_R_rxn00126_c0)
   ATP + H2O + L Methionine → PPi + H plus + Phosphate + S Adenosyl L methionine  (cytosol_0)
   Note: PROTEIN_ASSOCIATION:I3M17.fsa_assembly.RAST.CDS.4939

326. Methyltransferase (I3M17_Kbase.sbml_R_rxn11944_c0)
   S Adenosyl L methionine + Tetrahydropteroyltri L glutamate → H plus + S Adenosyl homocysteine + 5 Methyltetrahydropteroyltri L glutamate  (cytosol_0)
   Note: PROTEIN_ASSOCIATION:(I3M17.fsa_assembly.RAST.CDS.3578 or I3M17.fsa_assembly.RAST.CDS.668)

327. isotetradecanoyl phosphatidylserine decarboxylase (I3M17_Kbase.sbml_R_rxn10234_c0)
   2 H plus + Diisotetradecanoylphosphatidylserine → CO2 + Diisotetradecanoylphosphatidylethanolamine  (cytosol_0)
   Note: PROTEIN_ASSOCIATION:I3M17.fsa_assembly.RAST.CDS.4776

328. R01652 (I3M17_Kbase.sbml_R_rxn01208_c0)
   H plus + 2 isopropyl 3 oxosuccinate → CO2 + 4MOP  (cytosol_0)
   Note: PROTEIN_ASSOCIATION:Unknown

329. Galactitol 1 phosphate NAD oxidoreductase (I3M17_Kbase.sbml_R_rxn03856_c0)
   NAD + Galactitol 1 phosphate ⇌ H plus + NADH + D Tagatose 6 phosphate  (cytosol_0)
   Note: PROTEIN_ASSOCIATION:I3M17.fsa_assembly.RAST.CDS.55

330. 1 5 Phosphoribosyl 5 amino 4 N succinocarboxamide imidazole AMP lyase (I3M17_Kbase.sbml_R_rxn03136_c0)
   SAICAR ⇌ H plus + Fumarate + AICAR  (cytosol_0)
   Note: PROTEIN_ASSOCIATION:I3M17.fsa_assembly.RAST.CDS.4224

331. 3 Hydroxybutanoate NAD plus oxidoreductase (I3M17_Kbase.sbml_R_rxn00992_c0)
   NAD + R 3 Hydroxybutanoate ⇌ H plus + NADH + Acetoacetate  (cytosol_0)
   Note: PROTEIN_ASSOCIATION:I3M17.fsa_assembly.RAST.CDS.4678

332. Deoxycytidine aminohydrolase (I3M17_Kbase.sbml_R_rxn01800_c0)
   H plus + H2O + Deoxycytidine → NH3 + Deoxyuridine  (cytosol_0)
   Note: PROTEIN_ASSOCIATION:I3M17.fsa_assembly.RAST.CDS.2750

333. deoxyuridine orthophosphate 2 deoxy D ribosyltransferase (I3M17_Kbase.sbml_R_rxn01799_c0)
   Phosphate + Deoxyuridine ⇌ Uracil + deoxyribose 1 phosphate  (cytosol_0)
   Note: PROTEIN_ASSOCIATION:(I3M17.fsa_assembly.RAST.CDS.3408 or I3M17.fsa_assembly.RAST.CDS.2829)

334. UMP diphosphate phospho alpha D ribosyltransferase (I3M17_Kbase.sbml_R_rxn00711_c0)
   PRPP + Uracil → PPi + H plus + UMP  (cytosol_0)
   Note: PROTEIN_ASSOCIATION:(I3M17.fsa_assembly.RAST.CDS.2206 and I3M17.fsa_assembly.RAST.CDS.4876)

335. isopentenyl diphosphate NADP plus oxidoreductase (I3M17_Kbase.sbml_R_rxn04113_c0)
   H plus + NADPH + 1 Hydroxy 2 methyl 2 butenyl 4 diphosphate → NADP + H2O + Isopentenyldiphosphate  (cytosol_0)
   Note: PROTEIN_ASSOCIATION:(I3M17.fsa_assembly.RAST.CDS.4620 or I3M17.fsa_assembly.RAST.CDS.3393)

336. trans trans Farnesyl diphosphate isopentenyl diphosphate farnesyltranstransferase (I3M17_Kbase.sbml_R_rxn01486_c0)
   Isopentenyldiphosphate + Farnesyldiphosphate → PPi + H plus + Geranylgeranyl diphosphate  (cytosol_0)
   Note: PROTEIN_ASSOCIATION:I3M17.fsa_assembly.RAST.CDS.3565

337. 9 methyl trans dec 2 enoyl ACP NAD plus oxidoreductase A specific (I3M17_Kbase.sbml_R_rxn05441_c0)
   H plus + NADH + 9 methyl trans dec 2 enoyl ACP → NAD + 9 methyl decanoyl ACP  (cytosol_0)
   Note: PROTEIN_ASSOCIATION:I3M17.fsa_assembly.RAST.CDS.4736

338. Glycerophosphodiester phosphodiesterase Glycerophosphoserine (I3M17_Kbase.sbml_R_rxn08668_c0)
   H2O + Glycerophosphoserine ⇌ H plus + L Serine + Glycerol 3 phosphate  (cytosol_0)
   Note: PROTEIN_ASSOCIATION:(I3M17.fsa_assembly.RAST.CDS.3989 or I3M17.fsa_assembly.RAST.CDS.1080 or I3M17.fsa_assembly.RAST.CDS.1231 or I3M17.fsa_assembly.RAST.CDS.1331)

339. isohexadecanoyl CDPdiacylglycerol serine O phosphatidyltransferase (I3M17_Kbase.sbml_R_rxn10231_c0)
   L Serine + CDP 1 2 diisohexadecanoylglycerol → 2 H plus + CMP + Diisohexadecanoylphosphatidylserine  (cytosol_0)
   Note: PROTEIN_ASSOCIATION:I3M17.fsa_assembly.RAST.CDS.780

340. ATP dAMP phosphotransferase (I3M17_Kbase.sbml_R_rxn01127_c0)
   H plus + ATP + dAMP ⇌ ADP + dADP  (cytosol_0)
   Note: PROTEIN_ASSOCIATION:I3M17.fsa_assembly.RAST.CDS.2202

341. ATP dADP phosphotransferase (I3M17_Kbase.sbml_R_rxn00839_c0)
   ATP + dADP ⇌ ADP + dATP  (cytosol_0)
   Note: PROTEIN_ASSOCIATION:I3M17.fsa_assembly.RAST.CDS.2529

342. glycerol 3 phosphate acyltransferase C14 1 (I3M17_Kbase.sbml_R_rxn08548_c0)
   2 H plus + Glycerol 3 phosphate + Tetradecenoyl ACP → ACP + 1 tetradec 7 enoyl sn glycerol 3 phosphate  (cytosol_0)
   Note: PROTEIN_ASSOCIATION:(I3M17.fsa_assembly.RAST.CDS.2813 or I3M17.fsa_assembly.RAST.CDS.723)

343. 4 methyl trans pent 2 enoyl ACP NAD plus oxidoreductase A specific (I3M17_Kbase.sbml_R_rxn05445_c0)
   H plus + NADH + 4 methyl trans pent 2 enoyl ACP → NAD + 4 methyl pentanoyl ACP  (cytosol_0)
   Note: PROTEIN_ASSOCIATION:I3M17.fsa_assembly.RAST.CDS.4736

344. UDP N acetyl D glucosamine NAD plus 6 oxidoreductase (I3M17_Kbase.sbml_R_rxn00298_c0)
   UDP N acetylglucosamine + 2 NAD + H2O ⇌ 3 H plus + 2 NADH + UDP N acetyl D glucosaminouronate  (cytosol_0)
   Note: PROTEIN_ASSOCIATION:I3M17.fsa_assembly.RAST.CDS.5239

345. 12 methyl trans tridec 2 enoyl ACP NAD plus oxidoreductase A specific (I3M17_Kbase.sbml_R_rxn05449_c0)
   H plus + NADH + 12 methyl trans tridec 2 enoyl ACP → NAD + 12 methyl tridecanoyl ACP  (cytosol_0)
   Note: PROTEIN_ASSOCIATION:I3M17.fsa_assembly.RAST.CDS.4736

346. D Mannonate NAD plus 5 oxidoreductase (I3M17_Kbase.sbml_R_rxn01775_c0)
   NAD + D Mannonate ⇌ H plus + NADH + D Fructuronate  (cytosol_0)
   Note: PROTEIN_ASSOCIATION:I3M17.fsa_assembly.RAST.CDS.3640

347. IMP NAD plus oxidoreductase (I3M17_Kbase.sbml_R_rxn00834_c0)
   IMP + NAD + H2O ⇌ H plus + NADH + XMP  (cytosol_0)
   Note: PROTEIN_ASSOCIATION:I3M17.fsa_assembly.RAST.CDS.2534

348. dGTP cytidine 5 phosphotransferase (I3M17_Kbase.sbml_R_rxn01510_c0)
   Cytidine + dGTP ⇌ H plus + CMP + dGDP  (cytosol_0)
   Note: PROTEIN_ASSOCIATION:I3M17.fsa_assembly.RAST.CDS.4935

349. 3 4 Dihydroxy L phenylalanine carboxy lyase (I3M17_Kbase.sbml_R_rxn01499_c0)
   H plus + L Dopa → CO2 + Dopamine  (cytosol_0)
   Note: PROTEIN_ASSOCIATION:I3M17.fsa_assembly.RAST.CDS.2335

350. 3 Phospho D glycerate NAD plus 2 oxidoreductase (I3M17_Kbase.sbml_R_rxn01101_c0)
   NAD + 3 Phosphoglycerate ⇌ H plus + NADH + 3 Phosphonooxypyruvate  (cytosol_0)
   Note: PROTEIN_ASSOCIATION:(I3M17.fsa_assembly.RAST.CDS.327 or I3M17.fsa_assembly.RAST.CDS.2148 or I3M17.fsa_assembly.RAST.CDS.3114 or I3M17.fsa_assembly.RAST.CDS.2403)

351. anteisoheptadecanoyl phosphatidylserine decarboxylase (I3M17_Kbase.sbml_R_rxn10233_c0)
   2 H plus + Dianteisoheptadecanoylphosphatidylserine → CO2 + Dianteisoheptadecanoylphosphatidylethanolamine  (cytosol_0)
   Note: PROTEIN_ASSOCIATION:I3M17.fsa_assembly.RAST.CDS.4776

352. CMP 3 deoxy D manno oct 2 ulosonate KDO lipid IVA 3 deoxy D manno oct 2 ulosonate transferase (I3M17_Kbase.sbml_R_rxn03439_c0)
   CMP KDO + KDO lipid IVA ⇌ H plus + CMP + kdo2 lipid iva  (cytosol_0)
   Note: PROTEIN_ASSOCIATION:I3M17.fsa_assembly.RAST.CDS.2752

353. L aspartate 1 carboxy lyase beta alanine forming (I3M17_Kbase.sbml_R_rxn00346_c0)
   H plus + L Aspartate → CO2 + beta Alanine  (cytosol_0)
   Note: PROTEIN_ASSOCIATION:I3M17.fsa_assembly.RAST.CDS.4596

354. 3 aminopropanal NAD plus oxidoreductase (I3M17_Kbase.sbml_R_rxn00653_c0)
   2 H plus + NADH + beta Alanine ⇌ NAD + H2O + 3 Aminopropanal  (cytosol_0)
   Note: PROTEIN_ASSOCIATION:(I3M17.fsa_assembly.RAST.CDS.3724 or I3M17.fsa_assembly.RAST.CDS.785 or I3M17.fsa_assembly.RAST.CDS.481)

355. Pantoate beta alanine ligase AMP forming (I3M17_Kbase.sbml_R_rxn01791_c0)
   ATP + beta Alanine + Pantoate → PPi + 2 H plus + AMP + PAN  (cytosol_0)
   Note: PROTEIN_ASSOCIATION:I3M17.fsa_assembly.RAST.CDS.4597

356. Hexadecanoyl acyl carrier protein malonyl CoA C acyltransferasedecarboxylating oxoacyl and enoyl reducing (I3M17_Kbase.sbml_R_rxn05328_c0)
   H plus + NADH + 2E Hexadecenoyl acp → NAD + hexadecanoyl acp  (cytosol_0)
   Note: PROTEIN_ASSOCIATION:I3M17.fsa_assembly.RAST.CDS.4736

357. 3 Oxooctodecanoyl ACP malonyl acyl carrier protein C acyltransferase decarboxylating (I3M17_Kbase.sbml_R_rxn05460_c0)
   Malonyl acyl carrierprotein + hexadecanoyl acp → CO2 + ACP + 3 Oxooctodecanoyl ACP  (cytosol_0)
   Note: PROTEIN_ASSOCIATION:(I3M17.fsa_assembly.RAST.CDS.4843 or I3M17.fsa_assembly.RAST.CDS.722)

358. 4 2 carboxyphenyl 4 oxobutanoyl CoA dehydratase cyclizing (I3M17_Kbase.sbml_R_rxn05024_c0)
   H plus + Succinylbenzoyl CoA → H2O + 1 4 Dihydroxy 2 naphthoyl CoA  (cytosol_0)
   Note: PROTEIN_ASSOCIATION:I3M17.fsa_assembly.RAST.CDS.5112

359. Tetradecanoyl acyl carrier protein malonyl CoA C acyltransferasedecarboxylating oxoacyl and enoyl reducing (I3M17_Kbase.sbml_R_rxn05323_c0)
   2 H plus + NADH + 2E Tetradecenoyl acp → NAD + Myristoyl ACP  (cytosol_0)
   Note: PROTEIN_ASSOCIATION:I3M17.fsa_assembly.RAST.CDS.4736

360. glycerol 3 phosphate acyltransferase C14 0 (I3M17_Kbase.sbml_R_rxn08547_c0)
   Myristoyl ACP + Glycerol 3 phosphate → ACP + 1 tetradecanoyl sn glycerol 3 phosphate  (cytosol_0)
   Note: PROTEIN_ASSOCIATION:I3M17.fsa_assembly.RAST.CDS.2813

361. Tetradecanoyl acyl carrier protein malonyl acyl carrier protein C acyltransferase decarboxylating (I3M17_Kbase.sbml_R_rxn05344_c0)
   Myristoyl ACP + Malonyl acyl carrierprotein → CO2 + ACP + 3 oxohexadecanoyl acp  (cytosol_0)
   Note: PROTEIN_ASSOCIATION:(I3M17.fsa_assembly.RAST.CDS.722 or I3M17.fsa_assembly.RAST.CDS.4843)

362. 3R 3 Hydroxypalmitoyl acyl carrier protein NADP plus oxidoreductase (I3M17_Kbase.sbml_R_rxn05336_c0)
   NADP + R 3 hydroxypalmitoyl acyl carrierprotein ⇌ NADPH + 3 oxohexadecanoyl acp  (cytosol_0)
   Note: PROTEIN_ASSOCIATION:I3M17.fsa_assembly.RAST.CDS.1653

363. R05075 (I3M17_Kbase.sbml_R_rxn06848_c0)
   Myristoyl ACP + Lauroyl KDO2 lipid IVA → ACP + kdo2 lipid a  (cytosol_0)
   Note: PROTEIN_ASSOCIATION:Unknown

364. RXN0 5118c (I3M17_Kbase.sbml_R_rxn08710_c0)
   3 H plus + kdo2 lipid a + ADP L glycero D manno heptose → ADP + heptosyl kdo2 lipidA  (cytosol_0)
   Note: PROTEIN_ASSOCIATION:Unknown

365. RXN0 5061c (I3M17_Kbase.sbml_R_rxn08711_c0)
   ADP L glycero D manno heptose + heptosyl kdo2 lipidA → ADP + heptosyl heptosyl kdo2 lipidA  (cytosol_0)
   Note: PROTEIN_ASSOCIATION:Unknown

366. LPS heptose kinase I LPS core synthesis (I3M17_Kbase.sbml_R_rxn08708_c0)
   ATP + heptosyl heptosyl kdo2 lipidA → 4 H plus + ADP + phospho heptosyl heptosyl kdo2 lipidA  (cytosol_0)
   Note: PROTEIN_ASSOCIATION:Unknown

367. 14 methyl trans hexa dec 2 enoyl ACP NAD plus oxidoreductase A specific (I3M17_Kbase.sbml_R_rxn05438_c0)
   H plus + NADH + 14 methyl trans hexa dec 2 enoyl ACP → NAD + 14 methyl hexa decanoyl ACP  (cytosol_0)
   Note: PROTEIN_ASSOCIATION:I3M17.fsa_assembly.RAST.CDS.4736

368. S Adenosyl L methionine uroporphyrin III C methyltransferase (I3M17_Kbase.sbml_R_rxn02056_c0)
   2 H plus + Siroheme ⇌ Sirohydrochlorin + Fe2 plus  (cytosol_0)
   Note: PROTEIN_ASSOCIATION:I3M17.fsa_assembly.RAST.CDS.2175

369. Fe2 plus NAD plus oxidoreductase (I3M17_Kbase.sbml_R_rxn00068_c0)
   H plus + NAD + 2 Fe2 plus ⇌ NADH + 2 fe3  (cytosol_0)
   Note: PROTEIN_ASSOCIATION:Unknown

370. L threonine NAD plus oxidoreductase (I3M17_Kbase.sbml_R_rxn01068_c0)
   NAD + L Threonine ⇌ H plus + NADH + L 2 Amino acetoacetate  (cytosol_0)
   Note: PROTEIN_ASSOCIATION:I3M17.fsa_assembly.RAST.CDS.3030

371. S 3 hydroxydodecanoyl CoA NAD plus oxidoreductase (I3M17_Kbase.sbml_R_rxn03242_c0)
   NAD + S 3 Hydroxydodecanoyl CoA ⇌ H plus + NADH + 3 Oxododecanoyl CoA  (cytosol_0)
   Note: PROTEIN_ASSOCIATION:I3M17.fsa_assembly.RAST.CDS.2671

372. Cytidine aminohydrolase (I3M17_Kbase.sbml_R_rxn01368_c0)
   H plus + H2O + Cytidine → NH3 + Uridine  (cytosol_0)
   Note: PROTEIN_ASSOCIATION:I3M17.fsa_assembly.RAST.CDS.2750

373. dTTP uridine 5 phosphotransferase (I3M17_Kbase.sbml_R_rxn01516_c0)
   Uridine + TTP → H plus + UMP + dTDP  (cytosol_0)
   Note: PROTEIN_ASSOCIATION:I3M17.fsa_assembly.RAST.CDS.4935

374. D Mannitol NAD plus 2 oxidoreductase (I3M17_Kbase.sbml_R_rxn00629_c0)
   NAD + D Mannitol ⇌ H plus + NADH + D Fructose  (cytosol_0)
   Note: PROTEIN_ASSOCIATION:I3M17.fsa_assembly.RAST.CDS.4967

375. Phosphatidylserine decarboxylase n C14 1 (I3M17_Kbase.sbml_R_rxn09199_c0)
   2 H plus + phosphatidylserine ditetradec 7 enoyl → CO2 + phosphatidylethanolamine ditetradec 7 enoyl  (cytosol_0)
   Note: PROTEIN_ASSOCIATION:I3M17.fsa_assembly.RAST.CDS.4776

376. dTDP 6 deoxy L mannose NADP plus 4 oxidoreductase (I3M17_Kbase.sbml_R_rxn02003_c0)
   NADP + dTDP rhamnose ⇌ H plus + NADPH + dTDP 4 oxo L rhamnose  (cytosol_0)
   Note: PROTEIN_ASSOCIATION:I3M17.fsa_assembly.RAST.CDS.4278

377. ATP thiamin phosphate phosphotransferase (I3M17_Kbase.sbml_R_rxn00438_c0)
   H plus + ATP + Thiamine phosphate → TPP + ADP  (cytosol_0)
   Note: PROTEIN_ASSOCIATION:I3M17.fsa_assembly.RAST.CDS.5198

378. glycerol 3 phosphate acyltransferase C16 1 (I3M17_Kbase.sbml_R_rxn08550_c0)
   2 H plus + Glycerol 3 phosphate + Hexadecenoyl ACP → ACP + 1 hexadec 9 enoyl sn glycerol 3 phosphate  (cytosol_0)
   Note: PROTEIN_ASSOCIATION:I3M17.fsa_assembly.RAST.CDS.2813

379. D Glycerate NAD plus 2 oxidoreductase (I3M17_Kbase.sbml_R_rxn01011_c0)
   NAD + Glycerate ⇌ H plus + NADH + Hydroxypyruvate  (cytosol_0)
   Note: PROTEIN_ASSOCIATION:I3M17.fsa_assembly.RAST.CDS.4305

380. dihydrofolate NADP plus oxidoreductase (I3M17_Kbase.sbml_R_rxn01602_c0)
   NADP + Dihydrofolate ⇌ H plus + NADPH + Folate  (cytosol_0)
   Note: PROTEIN_ASSOCIATION:(I3M17.fsa_assembly.RAST.CDS.3117 or I3M17.fsa_assembly.RAST.CDS.1832 or I3M17.fsa_assembly.RAST.CDS.4496 or I3M17.fsa_assembly.RAST.CDS.101)

381. 2 3 Dihydroxy 3 methylbutanoate NADP plus oxidoreductase isomerizing (I3M17_Kbase.sbml_R_rxn03068_c0)
   NADP + 2 3 Dihydroxy isovalerate ⇌ H plus + NADPH + 2 Oxo 3 hydroxyisovalerate  (cytosol_0)
   Note: PROTEIN_ASSOCIATION:I3M17.fsa_assembly.RAST.CDS.4742

382. 4 methyl trans hex 2 enoyl ACP NAD plus oxidoreductase A specific (I3M17_Kbase.sbml_R_rxn05433_c0)
   H plus + NADH + 4 methyl trans hex 2 enoyl ACP → NAD + 4 methyl hexanoyl ACP  (cytosol_0)
   Note: PROTEIN_ASSOCIATION:I3M17.fsa_assembly.RAST.CDS.4736

383. methionyl aminopeptidase (I3M17_Kbase.sbml_R_rxn12636_c0)
   H plus + H2O + met L ala L ⇌ L Alanine + L Methionine  (cytosol_0)
   Note: PROTEIN_ASSOCIATION:(I3M17.fsa_assembly.RAST.CDS.2940 or I3M17.fsa_assembly.RAST.CDS.4394 or I3M17.fsa_assembly.RAST.CDS.3628)

384. RXN0 6975c (I3M17_Kbase.sbml_R_rxn12633_c0)
   H2O + ala L asp L ⇌ L Aspartate + L Alanine  (cytosol_0)
   Note: PROTEIN_ASSOCIATION:(I3M17.fsa_assembly.RAST.CDS.4394 or I3M17.fsa_assembly.RAST.CDS.2940 or I3M17.fsa_assembly.RAST.CDS.3628)

385. alanine racemase (I3M17_Kbase.sbml_R_rxn00283_c0)
   L Alanine ⇌ D Alanine  (cytosol_0)
   Note: PROTEIN_ASSOCIATION:(I3M17.fsa_assembly.RAST.CDS.2561 or I3M17.fsa_assembly.RAST.CDS.2225 or I3M17.fsa_assembly.RAST.CDS.1229)

386. murein D D carboxypeptidase murein5p4p periplasm (I3M17_Kbase.sbml_R_rxn08893_c0)
   H2O + two linked disacharide pentapeptide and tetrapeptide murein units uncrosslinked middle of chain ⇌ two linked disacharide tetrapeptide murein units uncrosslinked middle of chain + D Alanine  (cytosol_0)
   Note: PROTEIN_ASSOCIATION:(I3M17.fsa_assembly.RAST.CDS.2069 or I3M17.fsa_assembly.RAST.CDS.4927 or I3M17.fsa_assembly.RAST.CDS.3058 or I3M17.fsa_assembly.RAST.CDS.2746 or I3M17.fsa_assembly.RAST.CDS.293)

387. UDP N acetylmuramoyl L alanyl D gamma glutamyl meso 2 6 diaminopimelate D alanine L D carboxypeptidase (I3M17_Kbase.sbml_R_rxn09359_c0)
   H2O + UDP N acetylmuramoyl L alanyl D gamma glutamyl meso 2 6 diaminopimelate D alanine ⇌ D Alanine + UDP N acetylmuramoyl L alanyl D gamma glutamyl meso 2 6 diaminopimelate  (cytosol_0)
   Note: PROTEIN_ASSOCIATION:I3M17.fsa_assembly.RAST.CDS.2070

388. D alanine D alanine ligase ADP forming (I3M17_Kbase.sbml_R_rxn00851_c0)
   ATP + 2 D Alanine → H plus + ADP + Phosphate + Ala  (cytosol_0)
   Note: PROTEIN_ASSOCIATION:I3M17.fsa_assembly.RAST.CDS.4789

389. epsilon Caprolactone lactonohydrolase (I3M17_Kbase.sbml_R_rxn02663_c0)
   H2O + 2 Oxepanone ⇌ H plus + 6 Hydroxyhexanoate  (cytosol_0)
   Note: PROTEIN_ASSOCIATION:(I3M17.fsa_assembly.RAST.CDS.3730 or I3M17.fsa_assembly.RAST.CDS.2292 or I3M17.fsa_assembly.RAST.CDS.58 or I3M17.fsa_assembly.RAST.CDS.50)

390. ATP UMP phosphotransferase (I3M17_Kbase.sbml_R_rxn00119_c0)
   H plus + ATP + UMP ⇌ UDP + ADP  (cytosol_0)
   Note: PROTEIN_ASSOCIATION:I3M17.fsa_assembly.RAST.CDS.2977

391. glycerol 3 phosphate acyltransferase C16 0 (I3M17_Kbase.sbml_R_rxn08549_c0)
   2 H plus + Glycerol 3 phosphate + Palmitoyl ACP → ACP + 1 hexadecanoyl sn glycerol 3 phosphate  (cytosol_0)
   Note: PROTEIN_ASSOCIATION:(I3M17.fsa_assembly.RAST.CDS.2813 or I3M17.fsa_assembly.RAST.CDS.723)

392. 8 methyl trans non 2 enoyl ACP NAD plus oxidoreductase A specific (I3M17_Kbase.sbml_R_rxn05447_c0)
   H plus + NADH + 8 methyl trans non 2 enoyl ACP → NAD + 8 methyl nonanoyl ACP  (cytosol_0)
   Note: PROTEIN_ASSOCIATION:I3M17.fsa_assembly.RAST.CDS.4736

393. 5 Hydroxy L tryptophan decarboxy lyase (I3M17_Kbase.sbml_R_rxn01948_c0)
   H plus + 5 Hydroxy L tryptophan → CO2 + Serotonin  (cytosol_0)
   Note: PROTEIN_ASSOCIATION:I3M17.fsa_assembly.RAST.CDS.2335

394. Phosphatidylserine decarboxylase n C18 1 (I3M17_Kbase.sbml_R_rxn09203_c0)
   2 H plus + phosphatidylserine dioctadec 11 enoyl → CO2 + phosphatidylethanolamine dioctadec 11 enoyl  (cytosol_0)
   Note: PROTEIN_ASSOCIATION:I3M17.fsa_assembly.RAST.CDS.4776

395. dUTP uridine 5 phosphotransferase (I3M17_Kbase.sbml_R_rxn01679_c0)
   Uridine + dUTP ⇌ H plus + UMP + dUDP  (cytosol_0)
   Note: PROTEIN_ASSOCIATION:I3M17.fsa_assembly.RAST.CDS.4935

396. Malonyl CoA 4 Coumaroyl CoA malonyltransferasecyclizing (I3M17_Kbase.sbml_R_rxn01179_c0)
   3 H plus + 3 Malonyl CoA + 4 Coumaroyl CoA → 4 CoA + 3 CO2 + Isosalipurpol  (cytosol_0)
   Note: PROTEIN_ASSOCIATION:I3M17.fsa_assembly.RAST.CDS.2649

397. Uroporphyrinogen III carboxy lyase (I3M17_Kbase.sbml_R_rxn02288_c0)
   4 H plus + UroporphyrinogenIII → 4 CO2 + CoproporphyrinogenIII  (cytosol_0)
   Note: PROTEIN_ASSOCIATION:I3M17.fsa_assembly.RAST.CDS.4256

398. coproporphyrinogen III S adenosyl L methionine oxidoreductasedecarboxylating (I3M17_Kbase.sbml_R_rxn04704_c0)
   2 S Adenosyl L methionine + CoproporphyrinogenIII → 2 CO2 + 2 L Methionine + ProtoporphyrinogenIX + 2 5 Deoxyadenosine  (cytosol_0)
   Note: PROTEIN_ASSOCIATION:I3M17.fsa_assembly.RAST.CDS.3002

399. L methionine oxidized thioredoxin S oxidoreductase (I3M17_Kbase.sbml_R_rxn06077_c0)
   H2O + trdox + L Methionine ⇌ trdrd + L Methionine S oxide  (cytosol_0)
   Note: PROTEIN_ASSOCIATION:(I3M17.fsa_assembly.RAST.CDS.4836 or (I3M17.fsa_assembly.RAST.CDS.3888 or I3M17.fsa_assembly.RAST.CDS.2678 or I3M17.fsa_assembly.RAST.CDS.2620))

400. O acetyl L homoserine acetate lyase L homocysteine forming (I3M17_Kbase.sbml_R_rxn06078_c0)
   H2S2O3 + trdrd + O Acetyl L homoserine → H plus + Homocysteine + Acetate + Sulfite + trdox  (cytosol_0)
   Note: PROTEIN_ASSOCIATION:(I3M17.fsa_assembly.RAST.CDS.1234 or I3M17.fsa_assembly.RAST.CDS.1116)

401. Hexanoyl acyl carrier protein malonyl CoA C acyltransferasedecarboxylating oxoacyl and enoyl reducing (I3M17_Kbase.sbml_R_rxn05326_c0)
   H plus + NADH + 2E Hexenoyl acp → NAD + Hexanoyl ACP  (cytosol_0)
   Note: PROTEIN_ASSOCIATION:I3M17.fsa_assembly.RAST.CDS.4736

402. L Proline NAD plus 5 oxidoreductase (I3M17_Kbase.sbml_R_rxn00929_c0)
   NAD + L Proline ⇌ 2 H plus + NADH + 1 Pyrroline 5 carboxylate  (cytosol_0)
   Note: PROTEIN_ASSOCIATION:I3M17.fsa_assembly.RAST.CDS.1894

403. 10 Formyltetrahydrofolate 5 phosphoribosylglycinamide formyltransferase (I3M17_Kbase.sbml_R_rxn03004_c0)
   10 Formyltetrahydrofolate + GAR ⇌ H plus + Tetrahydrofolate + N Formyl GAR  (cytosol_0)
   Note: PROTEIN_ASSOCIATION:I3M17.fsa_assembly.RAST.CDS.4704

404. isoheptadecanoyl phosphatidylserine decarboxylase (I3M17_Kbase.sbml_R_rxn10232_c0)
   2 H plus + Diisoheptadecanoylphosphatidylserine → CO2 + Diisoheptadecanoylphosphatidylethanolamine  (cytosol_0)
   Note: PROTEIN_ASSOCIATION:I3M17.fsa_assembly.RAST.CDS.4776

405. 3 Hydroxytetradecanoly acyl carrier protein UDP N acetyl glucosamine 3 O 3 hydroxytetradecanoyltransferase (I3M17_Kbase.sbml_R_rxn06729_c0)
   H plus + UDP N acetylglucosamine + HMA → ACP + UDP 3 O beta hydroxymyristoyl N acetylglucosamine  (cytosol_0)
   Note: PROTEIN_ASSOCIATION:(I3M17.fsa_assembly.RAST.CDS.2050 or I3M17.fsa_assembly.RAST.CDS.723)

406. R08557 (I3M17_Kbase.sbml_R_rxn10770_c0)
   NAD + Choline ⇌ H plus + NADH + Betaine aldehyde  (cytosol_0)
   Note: PROTEIN_ASSOCIATION:(I3M17.fsa_assembly.RAST.CDS.1181 or (I3M17.fsa_assembly.RAST.CDS.147 or I3M17.fsa_assembly.RAST.CDS.146 or I3M17.fsa_assembly.RAST.CDS.1209 or I3M17.fsa_assembly.RAST.CDS.483))

407. S 1 pyrroline 5 carboxylate NADP plus oxidoreductase (I3M17_Kbase.sbml_R_rxn00504_c0)
   NADP + 2 H2O + 1 Pyrroline 5 carboxylate ⇌ H plus + NADPH + L Glutamate  (cytosol_0)
   Note: PROTEIN_ASSOCIATION:I3M17.fsa_assembly.RAST.CDS.2193

408. glutamate racemase (I3M17_Kbase.sbml_R_rxn00193_c0)
   L Glutamate ⇌ D Glutamate  (cytosol_0)
   Note: PROTEIN_ASSOCIATION:I3M17.fsa_assembly.RAST.CDS.4883

409. UDP N acetylmuramoyl L alanine D glutamate ligaseADP forming (I3M17_Kbase.sbml_R_rxn02008_c0)
   ATP + UDP N acetylmuramoyl L alanine + D Glutamate → H plus + ADP + Phosphate + UDP N acetylmuramoyl L alanyl D glutamate  (cytosol_0)
   Note: PROTEIN_ASSOCIATION:I3M17.fsa_assembly.RAST.CDS.2821

410. enoyl acyl carrier protein reductase NADH n C18 0 (I3M17_Kbase.sbml_R_rxn08396_c0)
   H plus + NADH + trans octadec 2 enoyl acyl carrier protein ⇌ NAD + Octadecanoyl ACP  (cytosol_0)
   Note: PROTEIN_ASSOCIATION:I3M17.fsa_assembly.RAST.CDS.4736

411. ATP GMP phosphotransferase (I3M17_Kbase.sbml_R_rxn00239_c0)
   H plus + ATP + GMP ⇌ ADP + GDP  (cytosol_0)
   Note: PROTEIN_ASSOCIATION:I3M17.fsa_assembly.RAST.CDS.2985

412. N acetyl L glutamate 5 semialdehyde NADP plus 5 oxidoreductase phosphrylating (I3M17_Kbase.sbml_R_rxn02465_c0)
   H plus + NADPH + n acetylglutamyl phosphate → NADP + Phosphate + 2 Acetamido 5 oxopentanoate  (cytosol_0)
   Note: PROTEIN_ASSOCIATION:(I3M17.fsa_assembly.RAST.CDS.3709 or I3M17.fsa_assembly.RAST.CDS.1223)

413. Propane 1 3 diol NAD plus 1 oxidoreductase (I3M17_Kbase.sbml_R_rxn01710_c0)
   H plus + NADH + Propanal ⇌ NAD + Optal  (cytosol_0)
   Note: PROTEIN_ASSOCIATION:(I3M17.fsa_assembly.RAST.CDS.147 or I3M17.fsa_assembly.RAST.CDS.146 or I3M17.fsa_assembly.RAST.CDS.1209 or I3M17.fsa_assembly.RAST.CDS.483)

414. urea 1 carboxylate amidohydrolase (I3M17_Kbase.sbml_R_rxn00002_c0)
   3 H plus + H2O + Allophanate → 2 CO2 + 2 NH3  (cytosol_0)
   Note: PROTEIN_ASSOCIATION:(I3M17.fsa_assembly.RAST.CDS.427 and I3M17.fsa_assembly.RAST.CDS.426)

415. 1 2 Carboxyphenylamino 1 deoxy D ribulose 5 phosphate carboxy lyasecyclizing (I3M17_Kbase.sbml_R_rxn02507_c0)
   H plus + 1 2 carboxyphenylamino 1 deoxyribulose 5 phosphate → CO2 + H2O + Indoleglycerol phosphate  (cytosol_0)
   Note: PROTEIN_ASSOCIATION:I3M17.fsa_assembly.RAST.CDS.1554

416. 1S 2R 1 C indol 3 ylglycerol 3 phosphate D glyceraldehyde 3 phosphate lyase (I3M17_Kbase.sbml_R_rxn01682_c0)
   Indoleglycerol phosphate ⇌ Glyceraldehyde3 phosphate + indol  (cytosol_0)
   Note: PROTEIN_ASSOCIATION:(I3M17.fsa_assembly.RAST.CDS.1557 and I3M17.fsa_assembly.RAST.CDS.1556)

417. D glyceraldehyde 3 phosphate aldose ketose isomerase (I3M17_Kbase.sbml_R_rxn00747_c0)
   Glyceraldehyde3 phosphate ⇌ Glycerone phosphate  (cytosol_0)
   Note: PROTEIN_ASSOCIATION:I3M17.fsa_assembly.RAST.CDS.4601

418. Sedoheptulose 1 7 bisphosphate D glyceraldehyde 3 phosphate lyase (I3M17_Kbase.sbml_R_rxn01334_c0)
   Sedoheptulose 1 7 bisphosphate ⇌ Glycerone phosphate + D Erythrose4 phosphate  (cytosol_0)
   Note: PROTEIN_ASSOCIATION:I3M17.fsa_assembly.RAST.CDS.4048

419. D fructose 1 6 bisphosphate D glyceraldehyde 3 phosphate lyase glycerone phosphate forming (I3M17_Kbase.sbml_R_rxn00786_c0)
   D fructose 1 6 bisphosphate ⇌ Glyceraldehyde3 phosphate + Glycerone phosphate  (cytosol_0)
   Note: PROTEIN_ASSOCIATION:I3M17.fsa_assembly.RAST.CDS.4048

420. D Fructose 1 phosphate D glyceraldehyde 3 phosphate lyase (I3M17_Kbase.sbml_R_rxn01870_c0)
   D fructose 1 phosphate ⇌ Glycerone phosphate + D Glyceraldehyde  (cytosol_0)
   Note: PROTEIN_ASSOCIATION:I3M17.fsa_assembly.RAST.CDS.4048

421. glycerone phosphate phosphate lyase methylglyoxal forming (I3M17_Kbase.sbml_R_rxn00748_c0)
   Glycerone phosphate → Phosphate + 2 Oxopropanal  (cytosol_0)
   Note: PROTEIN_ASSOCIATION:I3M17.fsa_assembly.RAST.CDS.3874

422. S Lactoylglutathione methylglyoxal lyase isomerizing (I3M17_Kbase.sbml_R_rxn01834_c0)
   R S Lactoylglutathione ⇌ 2 Oxopropanal + GSH  (cytosol_0)
   Note: PROTEIN_ASSOCIATION:I3M17.fsa_assembly.RAST.CDS.2625

423. glutathione hydrogen peroxide oxidoreductase (I3M17_Kbase.sbml_R_rxn00205_c0)
   H2O2 + 2 GSH → 2 H2O + Oxidized glutathione  (cytosol_0)
   Note: PROTEIN_ASSOCIATION:I3M17.fsa_assembly.RAST.CDS.1413

424. S hydroxymethylglutathione synthase (I3M17_Kbase.sbml_R_rxn04791_c0)
   Formaldehyde + GSH ⇌ S Hydroxymethylglutathione  (cytosol_0)
   Note: PROTEIN_ASSOCIATION:Unknown

425. Glycerone phosphate phosphohydrolase (I3M17_Kbase.sbml_R_rxn00743_c0)
   H2O + Glycerone phosphate → Phosphate + Glycerone  (cytosol_0)
   Note: PROTEIN_ASSOCIATION:(I3M17.fsa_assembly.RAST.CDS.3332 or I3M17.fsa_assembly.RAST.CDS.1342 or I3M17.fsa_assembly.RAST.CDS.1338 or I3M17.fsa_assembly.RAST.CDS.2189 or I3M17.fsa_assembly.RAST.CDS.3981)

426. L Rhamnulose 1 phosphate lactaldehyde lyase (I3M17_Kbase.sbml_R_rxn01621_c0)
   L Rhamnulose 1 phosphate ⇌ Glycerone phosphate + L Lactaldehyde  (cytosol_0)
   Note: PROTEIN_ASSOCIATION:(I3M17.fsa_assembly.RAST.CDS.2455 and I3M17.fsa_assembly.RAST.CDS.2455)

427. D Glyceraldehyde NAD plus oxidoreductase (I3M17_Kbase.sbml_R_rxn01286_c0)
   NAD + H2O + D Glyceraldehyde → 2 H plus + NADH + Glycerate  (cytosol_0)
   Note: PROTEIN_ASSOCIATION:(I3M17.fsa_assembly.RAST.CDS.785 or I3M17.fsa_assembly.RAST.CDS.3724 or I3M17.fsa_assembly.RAST.CDS.481)

428. pyruvate 2 oxobutanoate acetaldehydetransferase decarboxylating (I3M17_Kbase.sbml_R_rxn08043_c0)
   H plus + Pyruvate + 2 Oxobutyrate → CO2 + 2 Aceto 2 hydroxybutanoate  (cytosol_0)
   Note: PROTEIN_ASSOCIATION:(I3M17.fsa_assembly.RAST.CDS.4743 or I3M17.fsa_assembly.RAST.CDS.4744)

429. N R 4 Phosphopantothenoyl L cysteine carboxy lyase (I3M17_Kbase.sbml_R_rxn02341_c0)
   H plus + R 4 Phosphopantothenoyl L cysteine → CO2 + Phosphopantetheine  (cytosol_0)
   Note: PROTEIN_ASSOCIATION:I3M17.fsa_assembly.RAST.CDS.4732

430. ATP pantetheine 4 phosphate adenylyltransferase (I3M17_Kbase.sbml_R_rxn02175_c0)
   ATP + Phosphopantetheine → PPi + Dephospho CoA  (cytosol_0)
   Note: PROTEIN_ASSOCIATION:I3M17.fsa_assembly.RAST.CDS.2081

431. ATP dephospho CoA 3 phosphotransferase (I3M17_Kbase.sbml_R_rxn00100_c0)
   ATP + Dephospho CoA → H plus + CoA + ADP  (cytosol_0)
   Note: PROTEIN_ASSOCIATION:I3M17.fsa_assembly.RAST.CDS.3484

432. L glutamate semialdehyde NADP plus oxidoreductaseL glutamyl tRNAGlu forming (I3M17_Kbase.sbml_R_rxn06591_c0)
   H plus + NADPH + L Glutamyl tRNA Glu ⇌ NADP + tRNA Glu + L Glutamate1 semialdehyde  (cytosol_0)
   Note: PROTEIN_ASSOCIATION:I3M17.fsa_assembly.RAST.CDS.3017

433. S 4 Amino 5 oxopentanoate 4 5 aminomutase (I3M17_Kbase.sbml_R_rxn01629_c0)
   5 Aminolevulinate ⇌ L Glutamate1 semialdehyde  (cytosol_0)
   Note: PROTEIN_ASSOCIATION:I3M17.fsa_assembly.RAST.CDS.2143

434. CMP 3 deoxy D manno oct 2 ulosonate lipid IVA 3 deoxy D manno oct 2 ulosonate transferase (I3M17_Kbase.sbml_R_rxn03182_c0)
   Lipid IVA + CMP KDO ⇌ H plus + CMP + KDO lipid IVA  (cytosol_0)
   Note: PROTEIN_ASSOCIATION:I3M17.fsa_assembly.RAST.CDS.2752

435. 2 3 Dihydroxy 3 methylbutanoate NADP plus oxidoreductase isomerizing (I3M17_Kbase.sbml_R_rxn02186_c0)
   H plus + NADPH + ALCTT ⇌ NADP + 2 3 Dihydroxy isovalerate  (cytosol_0)
   Note: PROTEIN_ASSOCIATION:I3M17.fsa_assembly.RAST.CDS.4742

436. 2 3 Dihydroxy 3 methylbutanoate hydro lyase (I3M17_Kbase.sbml_R_rxn00898_c0)
   2 3 Dihydroxy isovalerate → H2O + 3 Methyl 2 oxobutanoate  (cytosol_0)
   Note: PROTEIN_ASSOCIATION:I3M17.fsa_assembly.RAST.CDS.4745

437. acetyl CoA 3 methyl 2 oxobutanoate C acetyltransferase thioester hydrolysing carboxymethyl forming (I3M17_Kbase.sbml_R_rxn00902_c0)
   Acetyl CoA + H2O + 3 Methyl 2 oxobutanoate → H plus + CoA + 2 Isopropylmalate  (cytosol_0)
   Note: PROTEIN_ASSOCIATION:(I3M17.fsa_assembly.RAST.CDS.4741 or I3M17.fsa_assembly.RAST.CDS.2138)

438. S hydroxyoctanoyl CoA NAD plus oxidoreductase (I3M17_Kbase.sbml_R_rxn03246_c0)
   NAD + S Hydroxyoctanoyl CoA ⇌ H plus + NADH + 3 Oxooctanoyl CoA  (cytosol_0)
   Note: PROTEIN_ASSOCIATION:I3M17.fsa_assembly.RAST.CDS.2671